One subsystem of 1002367.3 (emmamglass/ProbioticsAndWomensHealth), a genome-scale metabolic model of Leyella stercorea DSM 18206: 3 reactions and 2 genes.
The model file names no subsystems; reactions are grouped by the subsystem or pathway that their identifiers have in BiGG, VMH, KEGG or MetaCyc, so a group may be only a fragment of its pathway.
Gene identifiers with a prefix, such as pah:Poras_1205, appear to be sequence matches in KEGG and can belong to other species.

1. octanoyl-[acp]:protein N6-octanoyltransferase, EC 2.3.1.181
   Apoprotein + Octanoyl-ACP <-> Protein N6-(octanoyl)lysine + H+ + ACP  (cytosol)
   Genes: pah:Poras_1205

2. ATP:lipoate adenylyltransferase, EC 2.7.7.63
   (R)-Lipoic acid + ATP -> PPi + Lipoyl-AMP  (cytosol)
   Genes: peo:AS203_07170

3. rxn07585, EC 2.7.7.63
   Lipoyl-AMP + Apoprotein <-> Protein N6-(lipoyl)lysine + AMP + 2 H+  (cytosol)
   Genes: peo:AS203_07170

Genes: pah:Poras_1205, peo:AS203_07170

Subsystem: Lipoic acid metabolism